A KEGG organism pathway
Organism: Aeromonas hydrophila AL06-06 (Prokaryotes > Bacteria > other Gammaproteobacteria > Aeromonas)
Derived from the reference map by orthology, which does not show that the pathway is active here.
Only part of this genome's gene assignments is listed here.

## Genes
* rnc (RY45_04500): ribonuclease III [K03685; EC 3.1.26.3]
* RY45_12310: kinase [K07178; EC 2.7.11.1]

This pathway is Ribosome biogenesis in eukaryotes - Aeromonas hydrophila AL06-06.
KEGG pathway ahh03008
Class: Genetic Information Processing > Translation
